BiGGr 2763104_3: Transport, Inner Membrane (part 1 of 2)
Organism: Escherichia coli O150:H6 (genome 2763104.3)
301 reactions and 252 genes.
The model file names no subsystems; reactions are grouped by the subsystem or pathway that their identifiers have in BiGG, VMH, KEGG or MetaCyc, so a group may be only a fragment of its pathway.

- phosphonatoenolpyruvate [cytosol] + sucrose [periplasm] → pyruvate [cytosol] + sucrose 6(F)-phosphate(2-) [cytosol]. sucrose transport via PEP:Pyr  (periplasm), encoded by EIHJDBNP_04533 and EIHJDBNP_04531 and EIHJDBNP_04532 and EIHJDBNP_04543.
- hydron [periplasm] + pyruvate [periplasm] ⇌ hydron [cytosol] + pyruvate [cytosol]. pyruvate reversible transport via proton symport (periplasm), no gene assigned.
- 2-oxoglutarate(2-) [periplasm] + hydron [periplasm] ⇌ 2-oxoglutarate(2-) [cytosol] + hydron [cytosol]. 2-oxoglutarate reversible transport via symport (periplasm), encoded by EIHJDBNP_04679.
- hydron [periplasm] + L-tryptophan zwitterion [periplasm] ⇌ hydron [cytosol] + L-tryptophan zwitterion [cytosol]. L-tryptophan reversible transport via proton symport (periplasm), encoded by EIHJDBNP_00713 or EIHJDBNP_01305 or EIHJDBNP_02221.
- hydron [periplasm] + L-tyrosine [periplasm] ⇌ hydron [cytosol] + L-tyrosine [cytosol]. L-tyrosine reversible transport via proton symport (periplasm), encoded by EIHJDBNP_04009 or EIHJDBNP_02221.
- hydron [periplasm] + xanthosine [periplasm] ⇌ hydron [cytosol] + xanthosine [cytosol]. Xanthosine transport via proton symport (periplasm), encoded by EIHJDBNP_04521.
- acetoacetate [periplasm] + hydron [periplasm] ⇌ acetoacetate [cytosol] + hydron [cytosol]. acetoacetate transport via proton symport  (periplasm), encoded by EIHJDBNP_04357.
- aldehydo-L-arabinose [periplasm] + hydron [periplasm] ⇌ aldehydo-L-arabinose [cytosol] + hydron [cytosol]. L-arabinose transport via proton symport (periplasm), encoded by EIHJDBNP_00304.
- aldehydo-L-arabinose [cytosol] + hydron [periplasm] → aldehydo-L-arabinose [periplasm] + hydron [cytosol]. L-arabinose transport via proton antiport (periplasm), encoded by EIHJDBNP_03659.
- aldehydo-L-arabinose [periplasm] + ATP(4-) [cytosol] + water [cytosol] → ADP(3-) [cytosol] + aldehydo-L-arabinose [cytosol] + hydron [cytosol] + hydrogenphosphate [cytosol]. L-arabinose transport via ABC system (periplasm) (EC 3.6.3.17), encoded by EIHJDBNP_04001 and EIHJDBNP_04003 and EIHJDBNP_04002.
- adenine [periplasm] + hydron [periplasm] ⇌ adenine [cytosol] + hydron [cytosol]. adenine transport via proton symport (reversible) (periplasm), encoded by EIHJDBNP_01242 or EIHJDBNP_01310 or EIHJDBNP_01264.
- 1-(5-hydroxy-2-oxo-2,3-dihydroimidazol-4-yl)urea [periplasm] + hydron [periplasm] ⇌ 1-(5-hydroxy-2-oxo-2,3-dihydroimidazol-4-yl)urea [cytosol] + hydron [cytosol]. allantoin transport in via proton symport (periplasm), encoded by EIHJDBNP_02597.
- L-asparagine [periplasm] + hydron [periplasm] ⇌ L-asparagine [cytosol] + hydron [cytosol]. L-asparagine reversible transport via proton symport (periplasm), encoded by EIHJDBNP_03544.
- alpha-L-fucose [periplasm] + hydron [periplasm] ⇌ alpha-L-fucose [cytosol] + hydron [cytosol]. L-fucose transport via proton symport (periplasm), encoded by EIHJDBNP_00234.
- galactarate(2-) [periplasm] + hydron [periplasm] ⇌ galactarate(2-) [cytosol] + hydron [cytosol]. D-galactarte transport via proton symport, reversible (periplasm), encoded by EIHJDBNP_00222 or EIHJDBNP_00681.
- acetate [periplasm] + hydron [periplasm] ⇌ acetate [cytosol] + hydron [cytosol]. acetate reversible transport via proton symport (periplasm), encoded by EIHJDBNP_02123.
- 2-dehydro-3-deoxy-D-gluconate [periplasm] + hydron [periplasm] ⇌ 2-dehydro-3-deoxy-D-gluconate [cytosol] + hydron [cytosol]. 2-dehydro-3-deoxy-D-gluconate transport via proton symport, reversible (periplasm), encoded by EIHJDBNP_01515.
- butyrate [periplasm] + hydron [periplasm] ⇌ butyrate [cytosol] + hydron [cytosol]. Butyrate transport via proton symport, reversible (periplasm), encoded by EIHJDBNP_04357.
- (R)-carnitine [periplasm] + hydron [periplasm] ⇌ (R)-carnitine [cytosol] + hydron [cytosol]. L-carnitine outward transport (H+ antiport), encoded by EIHJDBNP_01752.
- (S)-carnitine [periplasm] + hydron [periplasm] ⇌ (S)-carnitine [cytosol] + hydron [cytosol]. D-carnitine outward transport (H+ antiport), encoded by EIHJDBNP_01752.
- (S)-carnitine [cytosol] + (R)-carnitine [periplasm] → (S)-carnitine [periplasm] + (R)-carnitine [cytosol]. L-carnitine/D-carnitine antiporter (periplasm), encoded by EIHJDBNP_02151.
- ATP(4-) [cytosol] + (S)-carnitine [periplasm] + water [cytosol] → ADP(3-) [cytosol] + (S)-carnitine [cytosol] + hydron [cytosol] + hydrogenphosphate [cytosol]. D-carnitine transport via ABC system (periplasm), encoded by EIHJDBNP_00113 and EIHJDBNP_00111 and EIHJDBNP_00112.
- (E)-4-(trimethylammonio)but-2-enoate [periplasm] + hydron [periplasm] ⇌ (E)-4-(trimethylammonio)but-2-enoate [cytosol] + hydron [cytosol]. cronobetaine outward transport (H+ antiport), encoded by EIHJDBNP_01752.
- hydron [periplasm] + phenylacetaldehyde [periplasm] ⇌ hydron [cytosol] + phenylacetaldehyde [cytosol]. phenylacetaldehyde reversible transport via proton symport (periplasm), no gene assigned.
- hydron [periplasm] + (S)-lactate [periplasm] ⇌ hydron [cytosol] + (S)-lactate [cytosol]. L-lactate reversible transport via proton symport (periplasm), encoded by EIHJDBNP_01194 or EIHJDBNP_00515.
- hydron [periplasm] + L-idonate [periplasm] ⇌ hydron [cytosol] + L-idonate [cytosol]. L-idonate transport via proton symport, reversible (periplasm) (EC 3.6.3), encoded by EIHJDBNP_01998.
- hydron [cytosol] + 3H-indole [cytosol] → hydron [periplasm] + 3H-indole [periplasm]. Indole transport via proton symport, irreversible (periplasm), encoded by EIHJDBNP_00817 and EIHJDBNP_00816 and EIHJDBNP_00595.
- 2 hydron [periplasm] + succinate(2-) [periplasm] → 2 hydron [cytosol] + succinate(2-) [cytosol]. succinate transport via proton symport (2 H) (periplasm), encoded by EIHJDBNP_01115 or EIHJDBNP_02123.
- hydron [periplasm] + L-proline [periplasm] ⇌ hydron [cytosol] + L-proline [cytosol]. L-proline reversible transport via proton symport (periplasm), encoded by EIHJDBNP_01752 or EIHJDBNP_02493.
- D-fructofuranuronate [periplasm] + hydron [periplasm] ⇌ D-fructofuranuronate [cytosol] + hydron [cytosol]. D-fructuronate transport via proton symport, reversible (periplasm), encoded by EIHJDBNP_02030.
- D-glycerate [periplasm] + hydron [periplasm] ⇌ D-glycerate [cytosol] + hydron [cytosol]. D-glycerate transport via proton symport, reversible (periplasm), encoded by EIHJDBNP_00681 or EIHJDBNP_00222.
- L-glutamate(1-) [periplasm] + hydron [periplasm] ⇌ L-glutamate(1-) [cytosol] + hydron [cytosol]. L-glutamate transport via proton symport, reversible (periplasm), encoded by EIHJDBNP_01712.
- gamma-aminobutyric acid [cytosol] + L-glutamate(1-) [periplasm] ⇌ gamma-aminobutyric acid [periplasm] + L-glutamate(1-) [cytosol]. 4-aminobutyrate/glutamate antiport (periplasm), encoded by EIHJDBNP_03577.
- gamma-aminobutyric acid [periplasm] + hydron [periplasm] → gamma-aminobutyric acid [cytosol] + hydron [cytosol]. 4-aminobutyrate transport in via proton symport (periplasm), encoded by EIHJDBNP_00095.
- hydron [periplasm] + L-histidine zwitterion [periplasm] ⇌ hydron [cytosol] + L-histidine zwitterion [cytosol]. L-histidine reversible transport via proton symport (periplasm), encoded by EIHJDBNP_02221.
- aldehydo-D-galacturonate [periplasm] + hydron [periplasm] ⇌ aldehydo-D-galacturonate [cytosol] + hydron [cytosol]. D-galacturonate transport via proton symport, reversible (periplasm), encoded by EIHJDBNP_00655.
- D-gluconate [periplasm] + hydron [periplasm] ⇌ D-gluconate [cytosol] + hydron [cytosol]. D-gluconate transport via proton symport, reversible (periplasm), encoded by EIHJDBNP_02030 or EIHJDBNP_00993 or EIHJDBNP_00965 or EIHJDBNP_01998.
- D-glucarate(2-) [periplasm] + hydron [periplasm] ⇌ D-glucarate(2-) [cytosol] + hydron [cytosol]. D-glucarate transport via proton symport, reversible (periplasm), encoded by EIHJDBNP_00681 or EIHJDBNP_00222.
- hydron [periplasm] + 3-phenylpropionate [periplasm] ⇌ hydron [cytosol] + 3-phenylpropionate [cytosol]. 3-phenylpropionate transport via proton symport, reversible (periplasm), encoded by EIHJDBNP_04634.
- D-glucopyranuronate [periplasm] + hydron [periplasm] ⇌ D-glucopyranuronate [cytosol] + hydron [cytosol]. D-glucuronate transport via proton symport, reversible (periplasm), encoded by EIHJDBNP_01515 or EIHJDBNP_00655.
- glycolate [periplasm] + hydron [periplasm] ⇌ glycolate [cytosol] + hydron [cytosol]. glycolate transport via proton symport, reversible (periplasm), encoded by EIHJDBNP_01194 or EIHJDBNP_00515.
- hydron [periplasm] + hexanoate [periplasm] ⇌ hydron [cytosol] + hexanoate [cytosol]. hexanoate transport via proton symport, reversible (periplasm), encoded by EIHJDBNP_04357.
- hydron [periplasm] + (R)-lactate [periplasm] ⇌ hydron [cytosol] + (R)-lactate [cytosol]. D-lactate transport via proton symport (periplasm), encoded by EIHJDBNP_01194 or EIHJDBNP_00515.
- hydron [periplasm] + L-phenylalanine zwitterion [periplasm] ⇌ hydron [cytosol] + L-phenylalanine zwitterion [cytosol]. L-phenylalanine reversible transport via proton symport (periplasm), encoded by EIHJDBNP_02630 or EIHJDBNP_02221.
- 5-dehydro-D-gluconate [periplasm] + hydron [periplasm] ⇌ 5-dehydro-D-gluconate [cytosol] + hydron [cytosol]. 5-Dehydro-D-gluconate transport via proton symport, reversible (periplasm), encoded by EIHJDBNP_01998.
- S-methyl-5-thio-D-ribofuranose [cytosol] + hydron [cytosol] → S-methyl-5-thio-D-ribofuranose [periplasm] + hydron [periplasm]. 5-Methylthio-D-ribose transport via proton symport (periplasm), no gene assigned.
- hydron [periplasm] + thymidine [periplasm] → hydron [cytosol] + thymidine [cytosol]. thymidine transport in via proton symport (periplasm), encoded by EIHJDBNP_00408 or EIHJDBNP_04509.
- 3-hydroxypropionate [cytosol] + hydron [cytosol] → 3-hydroxypropionate [periplasm] + hydron [periplasm]. 3-hydroxypropionate transport via proton symport (periplasm), no gene assigned.
- hydron [periplasm] + uridine [periplasm] → hydron [cytosol] + uridine [cytosol]. uridine transport in via proton symport (periplasm), encoded by EIHJDBNP_04521.
- trans-3-coumarate [periplasm] + hydron [periplasm] ⇌ trans-3-coumarate [cytosol] + hydron [cytosol]. 3-hydroxycinnamic acid transport via proton symport, reversible (periplasm), encoded by GAP.
- 3-(3-hydroxyphenyl)propanoate [periplasm] + hydron [periplasm] ⇌ 3-(3-hydroxyphenyl)propanoate [cytosol] + hydron [cytosol]. 3-(3-hydroxyphenyl)propionate transport via proton symport, reversible (periplasm), encoded by GAP.
- N-(4-aminobenzoyl)-L-glutamate [periplasm] + hydron [periplasm] ⇌ N-(4-aminobenzoyl)-L-glutamate [cytosol] + hydron [cytosol]. p-aminobenzoyl glutamate:H+ symporter, encoded by GAP.
- N-acetyl-beta-neuraminate [periplasm] + hydron [periplasm] → N-acetyl-beta-neuraminate [cytosol] + hydron [cytosol]. N-acetylneuraminate proton symport (periplasm), encoded by EIHJDBNP_00769.
- adenosine [periplasm] + hydron [periplasm] → adenosine [cytosol] + hydron [cytosol]. adenosine transport in via proton symport (periplasm), encoded by EIHJDBNP_00408 or EIHJDBNP_04509.
- L-aspartate(1-) [periplasm] + hydron [periplasm] → L-aspartate(1-) [cytosol] + hydron [cytosol]. L-aspartate transport in via proton symport (periplasm), encoded by EIHJDBNP_01712.
- L-aspartate(1-) [periplasm] + succinate(2-) [cytosol] ⇌ L-aspartate(1-) [cytosol] + succinate(2-) [periplasm]. succinate:aspartate antiporter (periplasm), encoded by EIHJDBNP_01868 or EIHJDBNP_01764 or EIHJDBNP_02676.
- L-aspartate(1-) [periplasm] ⇌ L-aspartate(1-) [cytosol]. L-aspartate uptake via facillitated diffusion, encoded by EIHJDBNP_03354.
- fumarate(2-) [periplasm] + succinate(2-) [cytosol] ⇌ fumarate(2-) [cytosol] + succinate(2-) [periplasm]. succinate:fumarate antiporter (periplasm), encoded by EIHJDBNP_01764 or EIHJDBNP_02676 or EIHJDBNP_01868.
- fumarate(2-) [periplasm] ⇌ fumarate(2-) [cytosol]. fumarate transport via diffusion in (periplasm), encoded by EIHJDBNP_03354.
- succinate(2-) [cytosol] + L-tartrate(2-) [periplasm] ⇌ succinate(2-) [periplasm] + L-tartrate(2-) [cytosol]. Tartrate/succinate antiporter (periplasm), encoded by EIHJDBNP_00624.
- 3 hydron [periplasm] + succinate(2-) [periplasm] → 3 hydron [cytosol] + succinate(2-) [cytosol]. Succintate transport via proton symport (3 H) (periplasm), encoded by EIHJDBNP_01764 or EIHJDBNP_01868.
- citrate(3-) [periplasm] + succinate(2-) [cytosol] → citrate(3-) [cytosol] + succinate(2-) [periplasm]. Citrate transport via succinate antiport (periplasm), encoded by EIHJDBNP_02667.
- citrate(3-) [cytosol] + hydron [periplasm] → citrate(3-) [periplasm] + hydron [cytosol]. citrate transport out via proton antiport (periplasm), no gene assigned.
- (S)-malate(2-) [periplasm] + succinate(2-) [cytosol] ⇌ (S)-malate(2-) [cytosol] + succinate(2-) [periplasm]. succinate:malate antiporter (periplasm), encoded by EIHJDBNP_01868 or EIHJDBNP_01764 or EIHJDBNP_02676.
- hydron [periplasm] + (S)-malate(2-) [cytosol] → hydron [cytosol] + (S)-malate(2-) [periplasm]. L-malate transport out via proton antiport (periplasm), no gene assigned.
- 2 hydron [periplasm] + (S)-malate(2-) [periplasm] → 2 hydron [cytosol] + (S)-malate(2-) [cytosol]. Malate transport via proton symport (2 H) (periplasm), encoded by EIHJDBNP_01115.
- 3 hydron [periplasm] + (S)-malate(2-) [periplasm] → 3 hydron [cytosol] + (S)-malate(2-) [cytosol]. Malate transport via proton symport (3 H) (periplasm), encoded by EIHJDBNP_01764 or EIHJDBNP_01868.
- succinate(2-) [cytosol] + D-tartrate(2-) [periplasm] ⇌ succinate(2-) [periplasm] + D-tartrate(2-) [cytosol]. succinate:D-tartrate antiporter (periplasm), encoded by EIHJDBNP_01764.
- succinate(2-) [periplasm] ⇌ succinate(2-) [cytosol]. succinate transport via diffusion in (periplasm), encoded by EIHJDBNP_03354.
- L-aspartate(1-) [periplasm] + 2 hydron [periplasm] → L-aspartate(1-) [cytosol] + 2 hydron [cytosol]. Aspartate transport via proton symport (2 H) (periplasm), encoded by EIHJDBNP_01115.
- L-aspartate(1-) [periplasm] + 3 hydron [periplasm] → L-aspartate(1-) [cytosol] + 3 hydron [cytosol]. L-asparate transport via proton symport (3 H) (periplasm), encoded by EIHJDBNP_01868 or EIHJDBNP_01764.
- 2'-deoxyguanosine [periplasm] + hydron [periplasm] → 2'-deoxyguanosine [cytosol] + hydron [cytosol]. deoxyguanosine transport in via proton symport (periplasm), encoded by EIHJDBNP_00408.
- 2'-deoxyinosine [periplasm] + hydron [periplasm] → 2'-deoxyinosine [cytosol] + hydron [cytosol]. deoxyinosine transport in via proton symport (periplasm), encoded by EIHJDBNP_00408.
- 2'-deoxyuridine [periplasm] + hydron [periplasm] → 2'-deoxyuridine [cytosol] + hydron [cytosol]. deoxyuridine transport in via proton symport (periplasm), encoded by EIHJDBNP_04509 or EIHJDBNP_00408.
- alpha-D-galactose [periplasm] + hydron [periplasm] → alpha-D-galactose [cytosol] + hydron [cytosol]. D-galactose transport in via proton symport (periplasm), encoded by EIHJDBNP_00387.
- fumarate(2-) [periplasm] + 2 hydron [periplasm] → fumarate(2-) [cytosol] + 2 hydron [cytosol]. Fumarate transport via proton symport (2 H) (periplasm), encoded by EIHJDBNP_01115.
- fumarate(2-) [periplasm] + 3 hydron [periplasm] → fumarate(2-) [cytosol] + 3 hydron [cytosol]. Fumarate transport via proton symport (3 H) (periplasm), encoded by EIHJDBNP_01868 or EIHJDBNP_01764 or EIHJDBNP_02676.
- cytosine [periplasm] + hydron [periplasm] → cytosine [cytosol] + hydron [cytosol]. cytosine transport in via proton symport (periplasm), encoded by EIHJDBNP_02447.
- cytidine [periplasm] + hydron [periplasm] → cytidine [cytosol] + hydron [cytosol]. cytidine transport in via proton symport (periplasm), encoded by EIHJDBNP_04509 or EIHJDBNP_00408.
- 2'-deoxyadenosine [periplasm] + hydron [periplasm] → 2'-deoxyadenosine [cytosol] + hydron [cytosol]. deoxyadenosine transport in via proton symport (periplasm), encoded by EIHJDBNP_04509 or EIHJDBNP_00408.
- 2'-deoxycytidine [periplasm] + hydron [periplasm] → 2'-deoxycytidine [cytosol] + hydron [cytosol]. deoxycytidine transport in via proton symport (periplasm), encoded by EIHJDBNP_04509 or EIHJDBNP_00408.
- cadaverine(2+) [cytosol] + hydron [periplasm] + L-lysinium(1+) [periplasm] → cadaverine(2+) [periplasm] + hydron [cytosol] + L-lysinium(1+) [cytosol]. Lysine/Cadaverine antiporter (periplasm), encoded by EIHJDBNP_01774.
- hydron [periplasm] + L-lysinium(1+) [cytosol] → hydron [cytosol] + L-lysinium(1+) [periplasm]. L-lysine transport out via proton antiport (cytoplasm to periplasm), encoded by EIHJDBNP_00363 or EIHJDBNP_02913.
- ATP(4-) [cytosol] + water [cytosol] + L-lysinium(1+) [periplasm] → ADP(3-) [cytosol] + hydron [cytosol] + L-lysinium(1+) [cytosol] + hydrogenphosphate [cytosol]. L-lysine transport via ABC system (periplasm) (EC 3.6.3.21), encoded by EIHJDBNP_04441 and EIHJDBNP_04439 and EIHJDBNP_04443 and EIHJDBNP_04440.
- hydron [periplasm] + L-lysinium(1+) [periplasm] → hydron [cytosol] + L-lysinium(1+) [cytosol]. L-lysine transport in via proton symport (periplasm), encoded by EIHJDBNP_04290.
- enterobactin [cytosol] + hydron [periplasm] → enterobactin [periplasm] + hydron [cytosol]. enterochelin transport (secretion), encoded by EIHJDBNP_02647.
- hydron [periplasm] + 1,4-butanediammonium [periplasm] → hydron [cytosol] + 1,4-butanediammonium [cytosol]. putrescine transport in via proton symport, encoded by EIHJDBNP_02740 or EIHJDBNP_04155.
- L-ornithinium(1+) [cytosol] + 1,4-butanediammonium [periplasm] ⇌ L-ornithinium(1+) [periplasm] + 1,4-butanediammonium [cytosol]. putrescine/ornithine antiporter (periplasm), encoded by EIHJDBNP_02740.
- ATP(4-) [cytosol] + water [cytosol] + L-ornithinium(1+) [periplasm] → ADP(3-) [cytosol] + hydron [cytosol] + L-ornithinium(1+) [cytosol] + hydrogenphosphate [cytosol]. ornithine transport via ABC system (periplasm) (EC 3.6.3.21), encoded by EIHJDBNP_04440 and EIHJDBNP_04441 and EIHJDBNP_04439 and EIHJDBNP_04443.
- L-argininium(1+) [periplasm] + L-ornithinium(1+) [cytosol] ⇌ L-argininium(1+) [cytosol] + L-ornithinium(1+) [periplasm]. arginine/ornithine antiporter (periplasm), encoded by EIHJDBNP_03705.
- agmatinium(2+) [cytosol] + L-argininium(1+) [periplasm] ⇌ agmatinium(2+) [periplasm] + L-argininium(1+) [cytosol]. Arginine/agmatine antiport (periplasm), encoded by EIHJDBNP_01757.
- L-argininium(1+) [cytosol] + hydron [periplasm] → L-argininium(1+) [periplasm] + hydron [cytosol]. L-arginine transport out via proton antiport (cytoplasm to periplasm), encoded by EIHJDBNP_00363.
- L-argininium(1+) [periplasm] + ATP(4-) [cytosol] + water [cytosol] → ADP(3-) [cytosol] + L-argininium(1+) [cytosol] + hydron [cytosol] + hydrogenphosphate [cytosol]. L-arginine transport via ABC system (periplasm) (EC 3.6.3.21), encoded by (EIHJDBNP_04441 and EIHJDBNP_04439 and EIHJDBNP_04443 and EIHJDBNP_04440) or (EIHJDBNP_02903 and EIHJDBNP_02899 and EIHJDBNP_02902 and EIHJDBNP_02901 and EIHJDBNP_02900).
- hydron [periplasm] + (R)-lipoic acid [periplasm] → hydron [cytosol] + (R)-lipoic acid [cytosol]. Lipoate transport via proton symport (periplasm), no gene assigned.
- hydron [periplasm] + shikimate [periplasm] → hydron [cytosol] + shikimate [cytosol]. shikimate transport in via proton symport (periplasm), encoded by EIHJDBNP_04095.
- hydron [periplasm] + melibiose [periplasm] → hydron [cytosol] + melibiose [cytosol]. melibiose transport in via symport (periplasm), encoded by EIHJDBNP_02450.
- hydron [periplasm] + melibiose [cytosol] → hydron [cytosol] + melibiose [periplasm]. melibiose transport in via antiport (periplasm), encoded by EIHJDBNP_03659.
- hydron [periplasm] + L-rhamnopyranose [periplasm] → hydron [cytosol] + L-rhamnopyranose [cytosol]. L-rhamnose transport via proton symport (periplasm), encoded by EIHJDBNP_01513.
- hydron [periplasm] + inosine [periplasm] → hydron [cytosol] + inosine [cytosol]. inosine transport in via proton symport (periplasm), encoded by EIHJDBNP_00408 or EIHJDBNP_04521 or EIHJDBNP_04509.
- hydron [periplasm] + inosine [cytosol] → hydron [cytosol] + inosine [periplasm]. inosine transport out via proton antiport (perisplasm), encoded by EIHJDBNP_01260.
- hydron [periplasm] + L-lyxopyranose [periplasm] → hydron [cytosol] + L-lyxopyranose [cytosol]. L-Lyxose transport via proton symport (periplasm), encoded by EIHJDBNP_01513.
- hydron [periplasm] + lactose [cytosol] → hydron [cytosol] + lactose [periplasm]. Lactose transport via proton aniport (periplasm), encoded by EIHJDBNP_03659 or EIHJDBNP_04303.
- hydron [periplasm] + lactose [periplasm] → hydron [cytosol] + lactose [cytosol]. Lactose transport via proton symport (periplasm), encoded by EIHJDBNP_02450.
- D-glucopyranose [periplasm] + hydron [periplasm] → D-glucopyranose [cytosol] + hydron [cytosol]. D-glucose transport in via proton symport (periplasm), encoded by EIHJDBNP_00387.
- hydron [periplasm] + 7H-xanthine [periplasm] → hydron [cytosol] + 7H-xanthine [cytosol]. xanthine transport in via proton symport (periplasm), encoded by EIHJDBNP_00327 or EIHJDBNP_01242 or EIHJDBNP_00332.
- 7H-xanthine [periplasm] ⇌ 7H-xanthine [cytosol]. xanthine reversible transport (periplasm), no gene assigned.
- guanine [periplasm] + hydron [periplasm] → guanine [cytosol] + hydron [cytosol]. guanine transport in via proton symport (periplasm), encoded by EIHJDBNP_01242.
- guanine [periplasm] ⇌ guanine [cytosol]. Guanine transport via diffusion (periplasm), encoded by EIHJDBNP_00329 or EIHJDBNP_01697.
- formate [periplasm] + hydron [periplasm] → formate [cytosol] + hydron [cytosol]. formate transport via proton symport (uptake only, periplasm), encoded by EIHJDBNP_02940.
- formate [cytosol] → formate [periplasm]. formate transport via diffusion (cytoplasm to periplasm), encoded by EIHJDBNP_02940.
- hydron [periplasm] + manganese(2+) [periplasm] → hydron [cytosol] + manganese(2+) [cytosol]. manganese (Mn+2) transport in via proton symport (periplasm), encoded by EIHJDBNP_04508.
- hydron [periplasm] + L-homoserine [cytosol] → hydron [cytosol] + L-homoserine [periplasm]. L-homoserineserine efflux via proton symport, encoded by EIHJDBNP_02853 or EIHJDBNP_01416.
- hydron [periplasm] + uracil [periplasm] → hydron [cytosol] + uracil [cytosol]. uracil transport in via proton symport (periplasm), encoded by EIHJDBNP_04591 or EIHJDBNP_03041.
- uracil [cytosol] → uracil [periplasm]. uracil export via facillitated diffusion (periplasm), no gene assigned.
- guanosine [periplasm] + hydron [periplasm] → guanosine [cytosol] + hydron [cytosol]. guanosine transport in via proton symport (periplasm), encoded by EIHJDBNP_00408.
- guanosine [cytosol] + hydron [periplasm] → guanosine [periplasm] + hydron [cytosol]. guanosine transport out via proton antiport (periplasm), encoded by EIHJDBNP_01260.
- glycine betaine [periplasm] + hydron [periplasm] → glycine betaine [cytosol] + hydron [cytosol]. Glycine betaine transport via proton symport (periplasm), encoded by EIHJDBNP_01752.
- glycine betaine [cytosol] + hydron [periplasm] → glycine betaine [periplasm] + hydron [cytosol]. Glycine betaine transport via proton antiport (periplasm), encoded by EIHJDBNP_03262.
- ATP(4-) [cytosol] + glycine betaine [periplasm] + water [cytosol] → ADP(3-) [cytosol] + glycine betaine [cytosol] + hydron [cytosol] + hydrogenphosphate [cytosol]. Glycine betaine transport via ABC system (periplasm), encoded by (EIHJDBNP_04266 and EIHJDBNP_04264 and EIHJDBNP_04265 and EIHJDBNP_04263) or (EIHJDBNP_00111 and EIHJDBNP_00113 and EIHJDBNP_00112).
- D-galactonate [periplasm] + hydron [periplasm] → D-galactonate [cytosol] + hydron [cytosol]. D-galactonate transport via proton symport (periplasm), encoded by EIHJDBNP_01288.
- hydron [periplasm] + D-serine [periplasm] → hydron [cytosol] + D-serine [cytosol]. D-serine transport in via proton symport (periplasm), encoded by EIHJDBNP_01947.
- hydron [periplasm] + L-threonine zwitterion [cytosol] → hydron [cytosol] + L-threonine zwitterion [periplasm]. L-threonine efflux transport via proton antiport (periplasm), encoded by EIHJDBNP_02853 or EIHJDBNP_01415.
- ATP(4-) [cytosol] + water [cytosol] + L-threonine zwitterion [periplasm] → ADP(3-) [cytosol] + hydron [cytosol] + hydrogenphosphate [cytosol] + L-threonine zwitterion [cytosol]. L-threonine transport via ABC system (periplasm), encoded by EIHJDBNP_01011 and EIHJDBNP_01010 and EIHJDBNP_01015 and EIHJDBNP_01012 and EIHJDBNP_01009.
- sodium(1+) [periplasm] + L-threonine zwitterion [periplasm] → sodium(1+) [cytosol] + L-threonine zwitterion [cytosol]. L-threonine  via sodium symport (periplasm), encoded by EIHJDBNP_00651.
- hydron [periplasm] + L-threonine zwitterion [periplasm] → hydron [cytosol] + L-threonine zwitterion [cytosol]. L-threonine reversible transport via proton symport (periplasm), encoded by EIHJDBNP_00675.
- 2 hydron [periplasm] + orotate [periplasm] → 2 hydron [cytosol] + orotate [cytosol]. Orotate transport via proton symport (2 H) (periplasm), encoded by EIHJDBNP_01115.
- 2 hydron [periplasm] + (R)-malate(2-) [periplasm] → 2 hydron [cytosol] + (R)-malate(2-) [cytosol]. D-Malate transport via proton symport (2 H) (periplasm), encoded by EIHJDBNP_01115.
- choline [periplasm] + hydron [periplasm] → choline [cytosol] + hydron [cytosol]. choline transport via proton symport (periplasm), encoded by EIHJDBNP_02422.
- choline [cytosol] + hydron [periplasm] → choline [periplasm] + hydron [cytosol]. choline transport via proton antiport (periplasm), encoded by EIHJDBNP_03262.
- ATP(4-) [cytosol] + choline [periplasm] + water [cytosol] → ADP(3-) [cytosol] + choline [cytosol] + hydron [cytosol] + hydrogenphosphate [cytosol]. choline transport via ABC system (periplasm), encoded by EIHJDBNP_04264 and EIHJDBNP_04263 and EIHJDBNP_04266 and EIHJDBNP_04265.
- glycine [periplasm] + hydron [periplasm] → glycine [cytosol] + hydron [cytosol]. glycine transport in via proton symport (periplasm), encoded by EIHJDBNP_01947.
- glycine [cytosol] ⇌ glycine [periplasm]. glycine transport via facillitated diffusion, encoded by EIHJDBNP_01533.
- glycine [periplasm] + sodium(1+) [periplasm] → glycine [cytosol] + sodium(1+) [cytosol]. glycine transport in via sodium symport (periplasm), encoded by EIHJDBNP_02120.
- L-alanine [periplasm] + hydron [periplasm] → L-alanine [cytosol] + hydron [cytosol]. L-alanine transport in via proton symport (periplasm), encoded by EIHJDBNP_01947 or EIHJDBNP_01772.
- L-alanine [cytosol] → L-alanine [periplasm]. L-alanine export via facilited diffusion, encoded by EIHJDBNP_00102.
- L-alanine [periplasm] + ATP(4-) [cytosol] + water [cytosol] → ADP(3-) [cytosol] + L-alanine [cytosol] + hydron [cytosol] + hydrogenphosphate [cytosol]. L-alanine transport via ABC system (periplasm), encoded by EIHJDBNP_01009 and EIHJDBNP_01011 and EIHJDBNP_01010 and EIHJDBNP_01015 and EIHJDBNP_01012.
- L-alanine [periplasm] + sodium(1+) [periplasm] → L-alanine [cytosol] + sodium(1+) [cytosol]. L-alanine transport in via sodium symport (periplasm), encoded by EIHJDBNP_02120.
- L-phenylalanine zwitterion [cytosol] → L-phenylalanine zwitterion [periplasm]. L-phenylalanine transport out (periplasm), encoded by EIHJDBNP_03561.
- L-tyrosine [cytosol] → L-tyrosine [periplasm]. L-tyrosine transport out (periplasm), encoded by EIHJDBNP_03561.
- L-tryptophan zwitterion [cytosol] → L-tryptophan zwitterion [periplasm]. L-tryptophan transport out (periplasm), encoded by EIHJDBNP_03561.
- ATP(4-) [cytosol] + water [cytosol] + taurine [periplasm] → ADP(3-) [cytosol] + hydron [cytosol] + hydrogenphosphate [cytosol] + taurine [cytosol]. taurine transport via ABC system (periplasm) (EC 3.6.3.36), encoded by EIHJDBNP_02461 and EIHJDBNP_02463 and EIHJDBNP_02462.
- water [cytosol] + NMN(-) [periplasm] → hydron [cytosol] + nicotinamide [cytosol] + D-ribofuranose 5-phosphate(2-) [cytosol]. NMN transport via NMN glycohydrolase (periplasm) (EC 3.2.2.14), no gene assigned.
- ATP(4-) [cytosol] + water [cytosol] + thiamine(1+) [periplasm] → ADP(3-) [cytosol] + hydron [cytosol] + hydrogenphosphate [cytosol] + thiamine(1+) [cytosol]. thiamine transport via ABC system (periplasm), encoded by EIHJDBNP_02179 and EIHJDBNP_02181 and EIHJDBNP_02180.
- phosphonatoenolpyruvate [cytosol] + alpha,alpha-trehalose [periplasm] → pyruvate [cytosol] + alpha,alpha-trehalose 6-phosphate(2-) [cytosol]. trehalose transport via PEP:Pyr PTS (periplasm) (EC 2.7.1.69), encoded by EIHJDBNP_04533 and EIHJDBNP_01975 and EIHJDBNP_04532 and EIHJDBNP_04531.
- ATP(4-) [cytosol] + water [cytosol] + D-xylopyranose [periplasm] → ADP(3-) [cytosol] + hydron [cytosol] + hydrogenphosphate [cytosol] + D-xylopyranose [cytosol]. D-xylose transport via ABC system (periplasm), encoded by EIHJDBNP_01162 and EIHJDBNP_01160 and EIHJDBNP_01161.
- ATP(4-) [cytosol] + cob(I)alamin(1-) [periplasm] + water [cytosol] → ADP(3-) [cytosol] + cob(I)alamin(1-) [cytosol] + hydron [cytosol] + hydrogenphosphate [cytosol]. Cob(1)alamin transport via ABC system (periplasm) (EC 3.6.3.33), encoded by EIHJDBNP_03812 and EIHJDBNP_02271 and EIHJDBNP_03814.
- N-acetyl-D-glucosamine [periplasm] + phosphonatoenolpyruvate [cytosol] → N-acetyl-D-glucosamine 6-phosphate(2-) [cytosol] + pyruvate [cytosol]. N-Acetyl-D-glucosamine transport via PEP:Pyr PTS  (periplasm), encoded by (EIHJDBNP_04532 and EIHJDBNP_04533 and EIHJDBNP_04531 and EIHJDBNP_03205) or (EIHJDBNP_04531 and EIHJDBNP_04532 and EIHJDBNP_02721).
- N-acetyl-D-mannosamine [periplasm] + phosphonatoenolpyruvate [cytosol] → N-acetyl-D-mannopyranosamine 6-phosphate(2-) [cytosol] + pyruvate [cytosol]. N-acetyl-D-mannosamine transport via PTS  (periplasm), encoded by EIHJDBNP_04531 and EIHJDBNP_03912 and EIHJDBNP_04532 and EIHJDBNP_03911 and EIHJDBNP_03913.
- meso-2,6-diaminopimelic acid dizwitterion [periplasm] + ATP(4-) [cytosol] + water [cytosol] → meso-2,6-diaminopimelic acid dizwitterion [cytosol] + ADP(3-) [cytosol] + hydron [cytosol] + hydrogenphosphate [cytosol]. M-diaminopimelic acid ABC transport (periplasm), no gene assigned.
- acetate [periplasm] + sodium(1+) [periplasm] → acetate [cytosol] + sodium(1+) [cytosol]. Na+/Acetate symport (periplasm), encoded by EIHJDBNP_01702.
- dihydroxyacetone [periplasm] ⇌ dihydroxyacetone [cytosol]. Dihydroxyacetone transport via facilitated diffusion (periplasm), no gene assigned.
- aldehydo-D-allose [periplasm] + ATP(4-) [cytosol] + water [cytosol] → ADP(3-) [cytosol] + aldehydo-D-allose [cytosol] + hydron [cytosol] + hydrogenphosphate [cytosol]. D-allose transport via ABC system (periplasm), encoded by EIHJDBNP_01729 and EIHJDBNP_01730 and EIHJDBNP_01728.
- L-aspartate(1-) [periplasm] + ATP(4-) [cytosol] + water [cytosol] → ADP(3-) [cytosol] + L-aspartate(1-) [cytosol] + hydron [cytosol] + hydrogenphosphate [cytosol]. L-aspartate transport via ABC system (periplasm) (EC 3.6.3.21), encoded by EIHJDBNP_02700 and EIHJDBNP_02698 and EIHJDBNP_02701 and EIHJDBNP_02699.
- hypoxanthine [periplasm] ⇌ hypoxanthine [cytosol]. Hypoxanthine transport (periplasm), encoded by EIHJDBNP_01697 or EIHJDBNP_00329.
- nicotinate [periplasm] → nicotinate [cytosol]. Nicotinic acid uptake (periplasm), no gene assigned.
- (R)-carnitine [periplasm] + 4-(trimethylammonio)butanoate [cytosol] → (R)-carnitine [cytosol] + 4-(trimethylammonio)butanoate [periplasm]. Carnitine/butyrobetaine antiporter (periplasm), encoded by EIHJDBNP_02151.
- beta-D-fructofuranose [periplasm] + phosphonatoenolpyruvate [cytosol] → beta-D-fructofuranose 1-phosphate(2-) [cytosol] + pyruvate [cytosol]. D-fructose transport via PEP:Pyr PTS (periplasm), encoded by EIHJDBNP_04531 and EIHJDBNP_04300 and EIHJDBNP_04302 and EIHJDBNP_04532.
- phosphonatoenolpyruvate [cytosol] + D-glucitol [periplasm] → pyruvate [cytosol] + D-glucitol 6-phosphate(2-) [cytosol]. D-sorbitol transport via PEP:Pyr PTS (periplasm), encoded by EIHJDBNP_04532 and EIHJDBNP_00138 and EIHJDBNP_00137 and EIHJDBNP_00136 and EIHJDBNP_04531.
- ATP(4-) [cytosol] + butane-1-sulfonate [periplasm] + water [cytosol] → ADP(3-) [cytosol] + butane-1-sulfonate [cytosol] + hydron [cytosol] + hydrogenphosphate [cytosol]. butanesulfonate transport via ABC system (periplasm), encoded by (EIHJDBNP_02970 and EIHJDBNP_02969 and EIHJDBNP_02972) or (EIHJDBNP_02462 and EIHJDBNP_02461 and EIHJDBNP_02463).
- ATP(4-) [cytosol] + ethanesulfonate [periplasm] + water [cytosol] → ADP(3-) [cytosol] + ethanesulfonate [cytosol] + hydron [cytosol] + hydrogenphosphate [cytosol]. ethanesulfonate transport via ABC system (periplasm), encoded by EIHJDBNP_02970 and EIHJDBNP_02969 and EIHJDBNP_02972.
- ATP(4-) [cytosol] + water [cytosol] + sulfonatoacetate [periplasm] → ADP(3-) [cytosol] + hydron [cytosol] + hydrogenphosphate [cytosol] + sulfonatoacetate [cytosol]. sulfoacetate transport via ABC system (periplasm), encoded by EIHJDBNP_02970 and EIHJDBNP_02969 and EIHJDBNP_02972.